MAG1 (Sahak212/metabolic_models): bile acid biosynthesis, neutral pathway
Organism: an organism or community that the file does not name
3 reactions and 1 gene.

reaction | equation | compartment | EC | gene rule | PMID
rxn02639_c0: 3alpha,7alpha,12alpha-trihydroxy-5beta-cholanoyl-CoA:propanoyl-CoA C-acyltransferase | Propionyl-CoA + Choloyl-CoA ⇌ CoA + 3alpha,7alpha,12alpha-Trihydroxy-5beta-24-oxocholestanoyl-CoA | cytosol | 2.3.1.176, 2.3.1.154 | gnl_Prokka_MAG1_2_891687_890530 | -
rxn03636_c0: 4,8,12-Trimethyltridecanoyl-CoA:propanoyl-CoA C2-4,8,12-trimethyltridecanoyltransferase | Propionyl-CoA + 4,8,12-Trimethyltridecanoyl-CoA ⇌ CoA + 3-Oxopristanoyl-CoA | cytosol | 2.3.1.176, 2.3.1.154 | gnl_Prokka_MAG1_2_891687_890530 | -
rxn14138_c0: Propanoyl-CoA:acetyl-CoA C-acyltransferase | Propionyl-CoA + Chenodeoxycholoyl-CoA ⇌ CoA + 3alpha,7alpha-Dihydroxy-5beta-24-oxocholestanoyl-CoA | cytosol | 2.3.1.176, 2.3.1.154 | gnl_Prokka_MAG1_2_891687_890530 | -